AGORA2 Bacteroides sp 2 1 33B: Urea cycle
Organism: Bacteroides sp 2 1 33B
6 reactions and 6 genes.

reaction | equation | compartment | EC | gene rule | PMID
N-acetylglutamate synthase | Acetyl-CoA + L-glutamate → N-acetyl-L-glutamate(2-) + CoA + H+ | cytosol | 2.3.1.1 | 469589.3.3863_3.peg | -
Acetylornithine deacetylase, reversible | N(2)-acetyl-L-ornithine + H2O ⇌ Acetate + Ornithine | cytosol | 3.5.1.14, 3.5.1.16 | 469589.3.3866_8.peg | -
ornithine carbamoyltransferase | Carbamoyl phosphate + Ornithine ⇌ L-citrulline + H+ + phosphate | cytosol | 2.1.3.3 | 469589.3.2822_22.peg | -
N-acetyl-g-glutamyl-phosphate reductase | 2-acetamido-5-oxopentanoate + NADP+ + phosphate ⇌ N-acetyl-L-gamma-glutamyl phosphate(3-) + H+ + NADPH | cytosol | 1.2.1.38 | 469589.3.1053_5.peg | -
Arginase | L-arginine + H2O → Ornithine + Urea | cytosol | 3.5.3.1 | 469589.3.peg.3236 or 469589.3.peg.3510 | -
L-Glutamate 5-Semialdehyde Dehydratase (Spontaneous) | L-Glutamate 5-semialdehyde → 1-Pyrroline-5-carboxylate + H2O + H+ | cytosol | - | - | -